AGORA2 Clostridium sp M62 1: Purine catabolism
Organism: Clostridium sp M62 1
10 reactions and 9 genes.

reaction | equation | compartment | EC | gene rule | PMID
5AIZCDC: 5aizc decarboxylase | 5-amino-1-(5-phospho-D-ribosyl)imidazole-4-carboxylate + proton -> 5-amino-1-(5-phospho-D-ribosyl)imidazole + Carbon dioxide | cytosol | 4.1.1.21 | 411486.3.peg.2480 | -
ADA: Adenosine Deaminase | Adenosine + Water + proton -> Inosine + Ammonium | cytosol | 3.5.4.4 | 411486.3.peg.2440 | -
PUNP5: Purine-Nucleoside Phosphorylase (Inosine) | Inosine + hydrogenphosphate <-> Hypoxanthine + alpha-D-Ribose 1-phosphate | cytosol | 2.4.2.1, 2.4.2.15 | 411486.3.peg.220 or 411486.3.peg.2924 | -
PUNP6: Purine-Nucleoside Phosphorylase (Deoxyinosine) | Deoxyinosine + hydrogenphosphate <-> 2-Deoxy-D-ribose 1-phosphate + Hypoxanthine | cytosol | 2.4.2.1, 2.4.2.4 | 411486.3.peg.220 or 411486.3.peg.2924 | -
PUNP2: Purine-Nucleoside Phosphorylase (Deoxyadenosine) | 2-deoxyadenosine + hydrogenphosphate <-> 2-Deoxy-D-ribose 1-phosphate + Adenine | cytosol | 2.4.2.1 | 411486.3.peg.220 or 411486.3.peg.2924 | -
PUNP4: Purine-Nucleoside Phosphorylase (Deoxyguanosine) | Deoxyguanosine + hydrogenphosphate <-> 2-Deoxy-D-ribose 1-phosphate + Guanine | cytosol | 2.4.2.1, 2.4.2.4 | 411486.3.peg.220 or 411486.3.peg.2924 | -
PUNP3: Purine-Nucleoside Phosphorylase (Guanosine) | Guanosine + hydrogenphosphate <-> Guanine + alpha-D-Ribose 1-phosphate | cytosol | 2.4.2.1, 2.4.2.15 | 411486.3.peg.220 or 411486.3.peg.2924 | -
ADNUC: adenosine hydrolase | Adenosine + Water -> Adenine + D-ribose | cytosol | 3.2.2.8 | 411486.3.peg.1695 or 411486.3.peg.177 or 411486.3.peg.3442 | -
NTD11: 5-Nucleotidase (IMP) | Water + IMP -> Inosine + hydrogenphosphate | cytosol | 3.1.3.5, 3.1.3.99 | 411486.3.peg.1285 | -
XPPT: xanthine phosphoribosyltransferase | 5-Phospho-alpha-D-ribose 1-diphosphate + Xanthine -> Diphosphate + Xanthosine 5-phosphate | cytosol | 2.4.2.22, 2.4.2.8 | 411486.3.3445.peg | -